Pathway: Lysine biosynthesis - Methanothermobacter sp. CaT2
KEGG pathway metc00300
Organism: Methanothermobacter sp. CaT2 (Prokaryotes > Archaea > Methanobacteriota > Methanothermobacter)
The steps and any description are KEGG's general ones. This genome's genes are matched to them by orthology.
Class: Metabolism > Amino acid metabolism

Lysine biosynthesis, DAP aminotransferase pathway, aspartate => lysine (module M00527, complete in this genome):
Step 1: L-Aspartate => 4-Phospho-L-aspartate. ATP + L-Aspartate <=> ADP + 4-Phospho-L-aspartate (R00480, EC 2.7.2.4). Catalysed by aspartate kinase: MTCT_0718.
Step 2: 4-Phospho-L-aspartate => L-Aspartate 4-semialdehyde. L-Aspartate 4-semialdehyde + Orthophosphate + NADP+ <=> 4-Phospho-L-aspartate + NADPH + H+ (R02291, EC 1.2.1.11). Catalysed by aspartate-semialdehyde dehydrogenase: MTCT_0715.
Step 3: L-Aspartate 4-semialdehyde => (2S,4S)-4-Hydroxy-2,3,4,5-tetrahydrodipicolinate. L-Aspartate 4-semialdehyde + Pyruvate <=> (2S,4S)-4-Hydroxy-2,3,4,5-tetrahydrodipicolinate + H2O (R10147, EC 4.3.3.7). Catalysed by 4-hydroxy-tetrahydrodipicolinate synthase: MTCT_0717.
Step 4: (2S,4S)-4-Hydroxy-2,3,4,5-tetrahydrodipicolinate => 2,3,4,5-Tetrahydrodipicolinate. 2,3,4,5-Tetrahydrodipicolinate + NAD+ + H2O <=> (2S,4S)-4-Hydroxy-2,3,4,5-tetrahydrodipicolinate + NADH + H+ (R04198, EC 1.17.1.8). Catalysed by 4-hydroxy-tetrahydrodipicolinate reductase: MTCT_0716. Alternatively: 2,3,4,5-Tetrahydrodipicolinate + NADP+ + H2O <=> (2S,4S)-4-Hydroxy-2,3,4,5-tetrahydrodipicolinate + NADPH + H+ (R04199, EC 1.17.1.8). Catalysed by 4-hydroxy-tetrahydrodipicolinate reductase: MTCT_0716.
Step 5: 2,3,4,5-Tetrahydrodipicolinate <=> LL-2,6-Diaminoheptanedioate. LL-2,6-Diaminoheptanedioate + 2-Oxoglutarate <=> 2,3,4,5-Tetrahydrodipicolinate + L-Glutamate + H2O (R07613, EC 2.6.1.83). Catalysed by LL-diaminopimelate aminotransferase: MTCT_0053.
Step 6: LL-2,6-Diaminoheptanedioate <=> meso-2,6-Diaminoheptanedioate (R02735, EC 5.1.1.7). Catalysed by diaminopimelate epimerase: MTCT_1210.
Step 7: meso-2,6-Diaminoheptanedioate => L-Lysine. meso-2,6-Diaminoheptanedioate <=> L-Lysine + CO2 (R00451, EC 4.1.1.20). Catalysed by diaminopimelate decarboxylase: MTCT_1211.

Further reactions:
- 2-Oxoglutarate + Acetyl-CoA => (R)-2-Hydroxybutane-1,2,4-tricarboxylate. Acetyl-CoA + H2O + 2-Oxoglutarate <=> (R)-2-Hydroxybutane-1,2,4-tricarboxylate + CoA (R00271, EC 2.3.3.14). Catalysed by methanogen homocitrate synthase: MTCT_1489.
- (R)-2-Hydroxybutane-1,2,4-tricarboxylate <=> (Z)-But-1-ene-1,2,4-tricarboxylate. (R)-2-Hydroxybutane-1,2,4-tricarboxylate <=> (Z)-But-1-ene-1,2,4-tricarboxylate + H2O (R03444, EC 4.2.1.114). Catalysed by methanogen homoaconitase large subunit: MTCT_1490; methanogen homoaconitase small subunit: MTCT_0743.
- (Z)-But-1-ene-1,2,4-tricarboxylate <=> Homoisocitrate. Homoisocitrate <=> (Z)-But-1-ene-1,2,4-tricarboxylate + H2O (R04371, EC 4.2.1.114). Catalysed by methanogen homoaconitase large subunit: MTCT_1490; methanogen homoaconitase small subunit: MTCT_0743.
- Homoisocitrate <=> 2-Oxoadipate. Homoisocitrate + NAD+ <=> 2-Oxoadipate + CO2 + NADH + H+ (R01934, EC 1.1.1.87). Catalysed by methanogen homoisocitrate dehydrogenase: MTCT_0151.
- N-Succinyl-2-L-amino-6-oxoheptanedioate <=> N-Succinyl-LL-2,6-diaminoheptanedioate. N-Succinyl-LL-2,6-diaminoheptanedioate + 2-Oxoglutarate <=> N-Succinyl-2-L-amino-6-oxoheptanedioate + L-Glutamate (R04475, EC 2.6.1.17). Catalysed by acetylornithine/N-succinyldiaminopimelate aminotransferase: MTCT_1213.
- meso-2,6-Diaminoheptanedioate => UDP-N-acetylmuramoyl-L-alanyl-gamma-D-glutamyl-meso-2,6-diaminopimelate. ATP + UDP-N-acetylmuramoyl-L-alanyl-D-glutamate + meso-2,6-Diaminoheptanedioate <=> ADP + Orthophosphate + UDP-N-acetylmuramoyl-L-alanyl-gamma-D-glutamyl-meso-2,6-diaminopimelate (R02788, EC 6.3.2.13). Catalysed by UDP-N-acetylmuramoyl-L-alanyl-D-glutamate--2,6-diaminopimelate ligase: MTCT_0655.
- L-Homoserine <=> L-Aspartate 4-semialdehyde. L-Homoserine + NAD+ <=> L-Aspartate 4-semialdehyde + NADH + H+ (R01773, EC 1.1.1.3). Catalysed by homoserine dehydrogenase: MTCT_1124.
- L-Homoserine <=> L-Aspartate 4-semialdehyde. L-Homoserine + NADP+ <=> L-Aspartate 4-semialdehyde + NADPH + H+ (R01775, EC 1.1.1.3). Catalysed by homoserine dehydrogenase: MTCT_1124.

Modules complete in this genome:
- Lysine biosynthesis, DAP aminotransferase pathway, aspartate => lysine (M00527)
- 2-Oxocarboxylic acid chain extension, 2-oxoglutarate => 2-oxoadipate => 2-oxopimelate => 2-oxosuberate (M00608)
